Pyrimidine catabolism in Pseudomonas putida KT2440
Subsystem of m9-EX_glc_e7.44-imipenem_60minContext_Model (extrevaro/e-merlin), a genome-scale metabolic model of Pseudomonas putida KT2440. It holds 5 reactions and 5 genes.
The model file names no subsystems; reactions are grouped by the subsystem or pathway that their identifiers have in BiGG, VMH, KEGG or MetaCyc, so a group may be only a fragment of its pathway.

1. Dihydropyrimidinase (5,6-dihydrouracil) (DHPM1), EC 3.5.2.2
   5,6-dihydrouracil + H2O → N-Carbamoyl-beta-alanine + H+  (cytosol)
   Genes: PP_4036

2. B-ureidopropionase (UPPN), EC 3.5.1.6
   N-Carbamoyl-beta-alanine + 2 H+ + H2O → Beta-Alanine + CO2 + Ammonium  (cytosol)
   Genes: PP_0614 or PP_4034

3. Dihydropyrimidinase (dihydrothymine) (DHPM2), EC 3.5.2.2
   5,6-Dihydrothymine + H2O → 3-Ureidoisobutyrate + H+  (cytosol)
   Genes: PP_4036

4. Dihydrouracil dehydrogenase (NADP) (DURAD), EC 1.3.1.2
   5,6-dihydrouracil + NADP+ ⇌ H+ + NADPH + Uracil  (cytosol)
   Genes: PP_4037 and PP_4038

5. Dihydrothymin dehydrogenase (NADP) (DURAD2), EC 1.3.1.2
   5,6-Dihydrothymine + NADP+ ⇌ H+ + NADPH + Thymine C5H6N2O2  (cytosol)
   Genes: PP_4037 and PP_4038